1262761.0 (lanl/friendlyNets): Glycine, serine and threonine metabolism
Organism: Butyrivibrio sp. CAG:318
17 reactions and 15 genes.
The model file names no subsystems; reactions are grouped by the subsystem or pathway that their identifiers have in BiGG, VMH, KEGG or MetaCyc, so a group may be only a fragment of its pathway.

reaction | equation | compartment | EC | gene rule | PMID
rxn00337_c0: ATP:L-aspartate 4-phosphotransferase | ATP + L-Aspartate <-> 4-Phospho-L-aspartate + ADP | cytosol | 2.7.2.4 | CDC38218.1 | -
rxn01643_c0: L-Aspartate-4-semialdehyde:NADP+ oxidoreductase (phosphorylating) | NADPH + H+ + 4-Phospho-L-aspartate -> NADP + Phosphate + L-Aspartate4-semialdehyde | cytosol | 1.2.1.11 | CDC36982.1 | -
rxn01301_c0: L-Homoserine:NAD+ oxidoreductase | L-Homoserine + NAD <-> NADH + H+ + L-Aspartate4-semialdehyde | cytosol | 1.1.1.3 | CDC38220.1 | -
rxn01302_c0: L-Homoserine:NADP+ oxidoreductase | NADP + L-Homoserine <-> NADPH + H+ + L-Aspartate4-semialdehyde | cytosol | 1.1.1.3 | CDC38220.1 | -
rxn00692_c0: 5,10-Methylenetetrahydrofolate:glycine hydroxymethyltransferase | H2O + Glycine + 5-10-Methylenetetrahydrofolate <-> Tetrahydrofolate + L-Serine | cytosol | 2.1.2.1 | CDC38897.1 | -
rxn00165_c0: L-serine ammonia-lyase | L-Serine -> Pyruvate + NH3 | cytosol | 4.2.1.13, 4.3.1.17, 4.3.1.19 | (CDC39170.1 and CDC39172.1) or CDC39648.1 | -
rxn00422_c0: L-Serine:pyruvate aminotransferase | Pyruvate + L-Serine <-> Hydroxypyruvate + L-Alanine | cytosol | 2.6.1.51 | CDC38381.1 | -
rxn01964_c0: L-serine hydro-lyase [adding 1-C-(indol-3-yl)glycerol 3-phosphate; L-tryptophan and glyceraldehyde-3-phosphate-forming] | L-Serine + Indoleglycerol phosphate -> H2O + L-Tryptophan + Glyceraldehyde3-phosphate | cytosol | 4.2.1.20 | CDC39015.1 and CDC39013.1 | -
rxn15167_c0: L-serine hydro-lyase (adding homocysteine; L-cystathionine-forming) | L-Serine + Homocysteine -> H2O + (2R)-2-azaniumyl-4-{[(2R)-2-azaniumyl-2-carboxylatoethyl]sulfanyl}butanoate | cytosol | 4.2.1.22 | - | -
rxn01300_c0: ATP:L-homoserine O-phosphotransferase | ATP + L-Homoserine -> O-Phospho-L-homoserine + ADP + H+ | cytosol | 2.7.1.39 | CDC39009.1 | -
rxn01069_c0: O-phospho-L-homoserine phosphate-lyase (adding water;L-threonine-forming) | H2O + O-Phospho-L-homoserine -> Phosphate + L-Threonine | cytosol | 4.2.3.1, 4.2.99.2 | CDC35910.1 | -
rxn00737_c0: L-threonine ammonia-lyase (2-oxobutanoate-forming) | L-Threonine -> 2-Oxobutyrate + NH3 | cytosol | 4.3.1.19 | CDC39648.1 | -
rxn00420_c0: O-phospho-L-serine phosphohydrolase | phosphoserine + H2O -> Phosphate + L-Serine | cytosol | 3.1.3.3 | CDC39009.1 | -
rxn01101_c0: 3-Phospho-D-glycerate:NAD+ 2-oxidoreductase | NAD + 3-Phosphoglycerate <-> 3-Phosphonooxypyruvate + NADH + H+ | cytosol | 1.1.1.95 | CDC36316.1 | -
rxn02914_c0: 3-Phosphoserine:2-oxoglutarate aminotransferase | 2-Oxoglutarate + phosphoserine <-> L-Glutamate + 3-Phosphonooxypyruvate | cytosol | 2.6.1.52 | CDC36317.1 | -
rxn10770_c0: choline dehydrogenase | NAD + Choline <-> Betaine aldehyde + NADH + H+ | cytosol | 1.1.1.1 | CDC35703.1 | -
rxn00599_c0: Succinyl-CoA:glycine C-succinyl-transferase(decarboxylating) | Glycine + H+ + Succinyl-CoA -> CoA + CO2 + 5-Aminolevulinate | cytosol | 2.3.1.37 | - | -

Genes: CDC39170.1, CDC39172.1, CDC39648.1, CDC38218.1, CDC38897.1, CDC38220.1, CDC36982.1, CDC38381.1, CDC39009.1, CDC35910.1, CDC36316.1, CDC35703.1, CDC39015.1, CDC39013.1, CDC36317.1